One subsystem of Lactobacillus salivarius JCM1046 (Tjmoutinho/Lactobacillus), a genome-scale metabolic model of Ligilactobacillus salivarius: 7 reactions and 4 genes.
The model file names no subsystems; reactions are grouped by the subsystem or pathway that their identifiers have in BiGG, VMH, KEGG or MetaCyc, so a group may be only a fragment of its pathway.

reaction | equation | compartment | EC | gene rule | PMID
N6-Acetyl-LL-2,6-diaminoheptanedioate amidohydrolase | H2O + N-acetyl-LL-2,6-diaminopimelate ⇌ Acetate + LL-2,6-Diaminopimelate | cytosol | 3.5.1.47 | 1624_._19_._peg_._471 | -
LL-2,6-Diaminoheptanedioate 2-epimerase | LL-2,6-Diaminopimelate ⇌ meso-2,6-Diaminopimelate | cytosol | 5.1.1.7 | 1624_._19_._peg_._854 | -
meso-2,6-diaminoheptanedioate carboxy-lyase (L-lysine-forming) | H+ + meso-2,6-Diaminopimelate ⇌ CO2 + L-Lysine | cytosol | 4.1.1.20 | 1624_._19_._peg_._982 | -
UDP-N-acetylmuramoyl-L-alanyl-D-glutamate:(L)-meso-2,6-diaminoheptanedioate gamma-ligase (ADP-forming) | ATP + meso-2,6-Diaminopimelate + UDP-N-acetylmuramoyl-L-alanyl-D-glutamate → ADP + Phosphate + H+ + UDP-N-acetylmuramoyl-L-alanyl-D-gamma-glutamyl-meso-2-6-diaminopimelate | cytosol | 6.3.2.13 | - | -
UDP-N-acetylmuramoyl-L-alanyl-D-glutamyl-meso-2,6-diaminoheptanedioate:D-alanyl-D-alanine ligase(ADP-forming) | ATP + Ala-Ala + UDP-N-acetylmuramoyl-L-alanyl-D-gamma-glutamyl-meso-2-6-diaminopimelate → ADP + Phosphate + H+ + UDP-N-acetylmuramoyl-L-alanyl-D-glutamyl-6-carboxy-L-lysyl-D-alanyl- D-alanine | cytosol | 6.3.2.10, 6.3.2.15 | - | -
rxn03012 | L-2-Amino-6-oxopimelate → H2O + H+ + tetrahydrodipicolinate | cytosol | 3.5.99.- | - | -
Acetyl-CoA:L-2,3,4,5-tetrahydrodipicolinate N2-acetyltransferase | H2O + Acetyl-CoA + tetrahydrodipicolinate ⇌ CoA + L-2-Acetamido-6-oxopimelate | cytosol | 2.3.1.89 | 1624_._19_._peg_._470 | -

Subsystem: Lysine biosynthesis